SRR9220085.asm1 (Gibbons-Lab/2021_microbiome_course_data): Carbohydrates and related molecules
Organism: an organism or community that the file does not name
7 reactions and 6 genes.
The model file names no subsystems; reactions are grouped by the subsystem or pathway that their identifiers have in BiGG, VMH, KEGG or MetaCyc, so a group may be only a fragment of its pathway.

reaction | equation | compartment | EC | gene rule | PMID
AAMYL_1: Alpha amylase | Starch -> Dextrin | extracellular space | 3.2.1.1 | k141_21_63 | -
ARABRr: Arabinose reductase | L-Arabinose + H+ + NADPH <-> L Arabinitol + NADP+ | cytosol | 1.1.1.2, 1.1.1.21 | k141_22_46 | -
GNKr: Gluconokinase | ATP + D Gluconate <-> 6-Phospho-D-gluconate + ADP + H+ | cytosol | 2.7.1.12 | - | -
LAAF: Alpha N arabinofuranosidase | Alpha L Arabinan + 3 H2O -> 3 L-Arabinose | extracellular space | - | k141_11_3 or k141_20_238 | -
MCA: Methyl cis aconitase | 2-Methylcitrate <-> Methylisocitrate | cytosol | - | - | -
MLTG6: Maltodextrin glucosidase  dextrin | Dextrin + 2 H2O -> 2 D-Glucose | cytosol | - | k141_14_5 | -
TARTDC: Tartrate decarboxylase | H+ + L-tartrate -> CO2 + (R)-Glycerate | cytosol | 4.1.1.73 | k141_21_53 | -